lipid IVA biosynthesis (Vibrio cholerae serogroup O1 El Tor) in an organism or community that the file does not name
Subsystem of GCA_014931415.1 (dienerlab/2026_strain_course), a genome-scale metabolic model of an organism or community that the file does not name. It holds 6 reactions and 6 genes.

- UDP-N-acetylglucosamine + HMA -> UDP-3-O-(beta-hydroxymyristoyl)-N-acetylglucosamine + ACP in the cytosol. (R)-3-Hydroxytetradecanoly-[acyl-carrier-protein]:UDP-N-acetyl-glucosamine 3-O-(3-hydroxytetradecanoyl)transferase (EC 2.3.1.129), encoded by CP063121_1_910.
- H2O + UDP-3-O-(beta-hydroxymyristoyl)-N-acetylglucosamine <-> Acetate + UDP-3-O-(beta-hydroxymyristoyl)-D-glucosamine in the cytosol. UDP-3-O-[(3R)-3-hydroxymyristoyl]-N-acetylglucosamine amidohydrolase (EC 3.5.1.108), encoded by CP063121_1_1120.
- UDP-3-O-(beta-hydroxymyristoyl)-D-glucosamine + HMA -> H+ + UDP-2,3-bis(3-hydroxytetradecanoyl)glucosamine + ACP in the cytosol. (3R)-3-hydroxymyristoyl-[acyl-carrier protein]:UDP-3-O-[(3R)-3-hydroxymyristoyl]-alpha-D-glucosamine N-acetyltransferase (EC 2.3.1.191), encoded by CP063121_1_908.
- H2O + UDP-2,3-bis(3-hydroxytetradecanoyl)glucosamine -> 2 H+ + UMP + Lipid X in the cytosol. UDP-2,3-bis[(3R)-3-hydroxymyristoyl]-alpha-D-glucosamine 2,3-bis[(3R)-3-hydroxymyristoyl]-beta-D-glucosaminyl 1-phosphate phosphohydrolase (EC 3.6.1.54), encoded by CP063121_1_762.
- UDP-2,3-bis(3-hydroxytetradecanoyl)glucosamine + Lipid X <-> UDP + Lipid A disaccharide in the cytosol. UDP-2,3-bis(3-hydroxytetradecanoyl)glucosamine:2,3-bis-(3-hydroxytetradecanoyl)-alpha-D-glucosaminyl-1-phosphate 2,3-bis(3-hydroxytetradecanoyl)-glucosaminyltransferase (EC 2.4.1.182), encoded by CP063121_1_911.
- ATP + Lipid A disaccharide -> H+ + ADP + Lipid IV(A) in the cytosol. ATP:2,3,2',3'-tetrakis(3-hydroxytetradecanoyl)-D-glucosaminyl-beta-D-1,6-glucosaminyl-alpha-phosphate 4-O'-phosphotransferase (EC 2.7.1.130), encoded by CP063121_1_1190.